Cardiolipin Biosynthesis CL(i-13:0/a-15:0/i-13:0/18:2(9Z,11Z)) (SMP0055712, PW056629)

Organism: Homo sapiens
Category: Disease

Summary:
Cardiolipin (CL) is an important component of the inner mitochondrial membrane where it constitutes about 20% of the total lipid composition. It is essential for the optimal function of numerous enzymes that are involved in mitochondrial energy metabolism. (Wikipedia) Cardiolipin biosynthesis occurs mainly in the mitochondria, but there also exists an alternative synthesis route for CDP-diacylglycerol that takes place in the endoplasmic reticulum. This second route may supplement this pathway. All membrane-localized enzymes are coloured dark green in the image. First, dihydroxyacetone phosphate (or glycerone phosphate) from glycolysis is used by the cytosolic enzyme glycerol-3-phosphate dehydrogenase [NAD(+)] to synthesize sn-glycerol 3-phosphate. Second, the mitochondrial outer membrane enzyme glycerol-3-phosphate acyltransferase esterifies an acyl-group to the sn-1 position of sn-glycerol 3-phosphate to form 1-acyl-sn-glycerol 3-phosphate (lysophosphatidic acid or LPA). Third, the enzyme 1-acyl-sn-glycerol-3-phosphate acyltransferase converts LPA into phosphatidic acid (PA or 1,2-diacyl-sn-glycerol 3-phosphate) by esterifying an acyl-group to the sn-2 position of the glycerol backbone. PA is then transferred to the inner mitochondrial membrane to continue cardiolipin synthesis. Fourth, magnesium-dependent phosphatidate cytidylyltransferase catalyzes the conversion of PA into CDP-diacylglycerol. Fifth, CDP-diacylglycerol--glycerol-3-phosphate 3-phosphatidyltransferase synthesizes phosphatidylglycerophosphate (PGP). Sixth, phosphatidylglycerophosphatase and protein-tyrosine phosphatase dephosphorylates PGP to form phosphatidylglycerol (PG). Last, cardiolipin synthase catalyzes the synthesis of cardiolipin by transferring a phosphatidyl group from a second CDP-diacylglycerol to PG. It requires a divalent metal cation cofactor. Newly synthesized cardiolipins undergo remodeling, a process carried out by the enzyme tafazzin. A mutated tafazzin gene disrupts this post-synthetic remodeling and causes Barth syndrome (BTHS), an X-linked human disease (PMID: 16973164). BTHS patients seem to lack acyl specificity and consequently, many potential cardiolipin species can exist (PMID: 16226238).

Reactions and transport:
1. NADH + Dihydroxyacetone phosphate + Hydrogen Ion => NAD + Glycerol 3-phosphate; enzyme: Glycerol-3-phosphate dehydrogenase [NAD(+)], cytoplasmic (GPD1)
2. Isotridecanoyl-CoA + Glycerol 3-phosphate => Coenzyme A + LPA(i-13:0/0:0); enzyme: Glycerol-3-phosphate acyltransferase 1, mitochondrial (GPAM)
3. LPA(i-13:0/0:0) + Anteisopentadecanoyl-CoA => Coenzyme A + PA(i-13:0/a-15:0); enzyme: 1-acyl-sn-glycerol-3-phosphate acyltransferase epsilon (AGPAT5)
4. Cytidine triphosphate + PA(i-13:0/a-15:0) => CDP-DG(i-13:0/a-15:0) + Pyrophosphate; enzyme: Phosphatidate cytidylyltransferase 2 (CDS2); EC 2.7.7.41
5. CDP-DG(i-13:0/a-15:0) + Glycerol 3-phosphate => PGP(i-13:0/a-15:0) + Cytidine monophosphate; enzyme: CDP-diacylglycerol--glycerol-3-phosphate 3-phosphatidyltransferase, mitochondrial (PGS1); EC 2.7.8.5
6. PGP(i-13:0/a-15:0) + Water => PG(i-13:0/a-15:0) + Phosphate; enzyme: Phosphatidylglycerophosphatase and protein-tyrosine phosphatase 1 (PTPMT1)
7. PG(i-13:0/a-15:0) + CDP-DG(i-13:0/18:2(9Z,11Z)) => Cytidine monophosphate + CL(i-13:0/a-15:0/i-13:0/18:2(9Z,11Z)); enzyme: Cardiolipin synthase (CRLS1)

Linked pathways:
Glycolysis via Dihydroxyacetone phosphate

Proteins:
Phosphatidate cytidylyltransferase 2 (CDS2, O95674); Cardiolipin synthase (CRLS1, Q9UJA2); CDP-diacylglycerol--glycerol-3-phosphate 3-phosphatidyltransferase, mitochondrial (PGS1, Q32NB8); Glycerol-3-phosphate acyltransferase 1, mitochondrial (GPAM, Q9HCL2); Glycerol-3-phosphate dehydrogenase [NAD(+)], cytoplasmic (GPD1, P21695); Phosphatidylglycerophosphatase and protein-tyrosine phosphatase 1 (PTPMT1, Q8WUK0); 1-acyl-sn-glycerol-3-phosphate acyltransferase epsilon (AGPAT5, Q9NUQ2)

Metabolites:
Anteisopentadecanoyl-CoA; CDP-DG(i-13:0/18:2(9Z,11Z)); CDP-DG(i-13:0/a-15:0); CL(i-13:0/a-15:0/i-13:0/18:2(9Z,11Z)); Coenzyme A; Cytidine monophosphate; Cytidine triphosphate; Dihydroxyacetone phosphate; Glycerol 3-phosphate; Hydrogen Ion; Isotridecanoyl-CoA; LPA(i-13:0/0:0); NAD; NADH; PA(i-13:0/a-15:0); PG(i-13:0/a-15:0); PGP(i-13:0/a-15:0); Phosphate; Pyrophosphate; Water

References:
PMID 16678169, PMID 21173190, PMID 22409430, PMID 18238778, PMID 16460752, PMID 24549054, PMID 7772607, PMID 14702039, PMID 17974005